1261060.4 (emmamglass/bacterialvaginosis_interactions), a genome-scale metabolic model of Gardnerella vaginalis JCP7672: subsystems with one or two reactions
The model file names no subsystems; reactions are grouped by the subsystem or pathway that their identifiers have in BiGG, VMH, KEGG or MetaCyc, so a group may be only a fragment of its pathway.
Gene identifiers with a prefix, such as mste:MSTE_00260, appear to be sequence matches in KEGG and can belong to other species.

phenazine-1-carboxylate biosynthesis
- L-Glutamine + Chorismate <-> 2-amino-2-deoxyisochorismic acid + L-Glutamate in the cytosol. (2S)-2-Amino-4-Deoxychorismate:L-Glutamate Aminotransferase (EC 2.6.1.86), encoded by mste:MSTE_00260.

Glutathione metabolism
- R-S-Cysteinylglycine + H2O <-> R-S-Alanine + Glycine in the cytosol. Cytosol Aminopeptidase (EC 3.4.11.1, 3.4.11.2, 3.4.11.23), encoded by gvg:HMPREF0421_21190.
- Cys-Gly + H2O <-> L-Cysteine + Glycine in the cytosol. L-cysteinylglycine dipeptidase (EC 3.4.11.1, 3.4.11.2, 3.4.11.23), encoded by gvg:HMPREF0421_21190.

D-Alanine metabolism
- L-Alanine <-> D-Alanine in the cytosol. ALAR (EC 5.1.1.1), encoded by rrs:RoseRS_2559 or gvh:HMPREF9231_0659 or coa:DR71_1499.
- 2 D-Alanine + ATP -> ADP + Phosphate + H+ + Ala-Ala in the cytosol. ALAALAr (EC 6.3.2.4), encoded by gvg:HMPREF0421_20313.

Chlorocyclohexane and chlorobenzene degradation
- Chloroacetic acid + H2O <-> Cl- + H+ + Glycolate in the cytosol. Chloroacetic acid halidohydrolase (EC 3.8.1.2, 3.8.1.3), encoded by gvg:HMPREF0421_20683.

molybdenum cofactor biosynthesis
- Molybdopterin + ATP <-> 5'-O-{[({[(5aR,8R,9aR)-2-amino-4-oxo-6-sulfanyl-7-sulfido-3,5,5a,8,9a,10-hexahydro-4H-pyrano[3,2-g]pteridin-8-yl]methoxy}phosphinato)oxy]phosphinato}adenosine + PPi in the cytosol. ATP:molybdopterin adenylyltransferase (EC 2.7.7.75), encoded by bbay:A4V04_07180.
- Molybdate + 5'-O-{[({[(5aR,8R,9aR)-2-amino-4-oxo-6-sulfanyl-7-sulfido-3,5,5a,8,9a,10-hexahydro-4H-pyrano[3,2-g]pteridin-8-yl]methoxy}phosphinato)oxy]phosphinato}adenosine + H+ <-> Mo-molybdopterin + H2O + AMP in the cytosol. Adenylyl-Molybdopterin:Molybdate Molybdate Transferase (Amp-Forming) (EC 2.10.1.1), encoded by iva:Isova_2221 or aai:AARI_04680 or lxl:KDY119_02433.

Synthesis and degradation of ketone bodies
- Acetoacetyl-CoA + H2O + Acetyl-CoA -> CoA + HMG-CoA + H+ in the cytosol. Hydroxymethylglutaryl Coa Synthase, Mitochondrial (EC 2.3.3.10, 4.1.3.5), encoded by gvg:HMPREF0421_21109.

Tryptophan metabolism
- Serotonin + Acetyl-CoA -> N-Acetylserotonin + CoA + H+ in the cytosol. Acetyl-CoA:aralkylamine N-acetyltransferase (EC 2.3.1.87), encoded by sff:FOB90_08355.
- Indole-3-acetamide + H2O -> Indoleacetate + NH3 in the cytosol. Indole Acetamide Hydrolase (EC 3.5.1.4), encoded by lagg:B0E33_10030.

enterobacterial common antigen biosynthesis
- UDP-N-acetylglucosamine + Undecaprenylphosphate <-> Undecaprenyl diphospho N-acetyl-glucosamine + UMP in the cytosol. Udp-N-Acetyl-D-Glucosamine:Undecaprenyl-Phosphate N-Acetyl-D-Glucosamine Phosphotransferase (EC 2.7.8.33), encoded by gvg:HMPREF0421_20944.

base-degraded thiamine salvage
- NH3 + Toxopyrimidine -> (4-amino-2-methylpyrimidin-5-yl)methanaminium + H2O + H+ in the cytosol. 4-amino-5-aminomethyl-2-methylpyrimidine aminohydrolase (EC 3.5.99.2), encoded by gvh:HMPREF9231_0569.

superpathway of seleno-compound metabolism
- Selenide + O-Acetyl-L-serine <-> Selenocysteine + Acetate in the cytosol. O3-Acetyl-L-serine acetate-lyase (adding hydrogen sulfide) (EC 2.5.1.47), encoded by gvh:HMPREF9231_0553 or pfla:Pflav_073950.

Methane metabolism
- Reducedferredoxin + CO2 + 3 H+ <-> CO + Oxidizedferredoxin + H2O in the cytosol. carbon-monoxide,water:ferredoxin oxidoreductase (EC 1.2.7.4), encoded by cthm:CFE_0172.
- Glycerone-phosphate + Glyceraldehyde3-phosphate <-> D-fructose-1,6-bisphosphate in the cytosol. Fructose-Bisphosphate Aldolase, Putative (EC 4.1.2.13), encoded by gvh:HMPREF9231_1338.

cyanate degradation
- H+ + H2CO3 <-> H2O + CO2 in the cytosol. Carbonic acid hydro-lyase (EC 4.2.1.1), encoded by cyp:PCC8801_0975 or gvg:HMPREF0421_20156.

Glycosphingolipid biosynthesis - ganglio series
- GM2 + H2O <-> N-Acetyl-beta-D-galactosamine + GM3 in the cytosol. N-Acetyl-D-galactosaminyl-(N-acetylneuraminyl)-D-galactosyl-D- glucosylceramide N-acetylhexosaminohydrolase (EC 3.2.1.52), encoded by acel:acsn021_26320 or gdj:Gdia_1396 or vig:BKP57_05100 or air:NCTC12972_01135.

Ascorbate and aldarate metabolism
- L-Ascorbate + Protein N-pros-phosphohistidine <-> L-Ascorbate 6-phosphate + Protein histidine in the cytosol. rxn07486 (EC 2.7.1.69), encoded by gvh:HMPREF9231_0676.

Aminoacyl-tRNA biosynthesis
- Glu-tRNA(Gln) + H2O + ATP + L-Glutamine <-> Gln-tRNA(Gln) + ADP + Phosphate + L-Glutamate + H+ in the cytosol. Glu-Trna(Gln):L-Glutamine Amido-Ligase(Adp-Forming) (EC 6.3.5.7), encoded by gvg:HMPREF0421_20064 or gvg:HMPREF0421_20065 or nac:AQV86_03005 or gva:HMPREF0424_0106.
- Asn-tRNA(Asn) + ADP + Phosphate + L-Glutamate + 2 H+ <-> Asp-tRNA(Asn) + H2O + ATP + L-Glutamine in the cytosol. Asp-tRNA(Asn):L-glutamine amido-ligase (ADP-forming) (EC 6.3.5.6), encoded by gvg:HMPREF0421_20064 or gvg:HMPREF0421_20065 or nac:AQV86_03005 or gva:HMPREF0424_0106.

Inositol phosphate metabolism
- Inositol 1-phosphate + H2O -> Phosphate + L-Inositol in the cytosol. 1D-myo-Inositol 1-phosphate phosphohydrolase (EC 3.1.3.25), encoded by gvg:HMPREF0421_20796.
- Inositol 4-phosphate + H2O -> Phosphate + L-Inositol in the cytosol. 1D-myo-Inositol 4-phosphate phosphohydrolase (EC 3.1.3.25), encoded by gvg:HMPREF0421_20796.

Butanoate metabolism
- 4-Oxobutanoate + NADH + H+ <-> 4-Hydroxybutanoate + NAD in the cytosol. 4-Hydroxybutanoate:NAD+ oxidoreductase (EC 1.1.1.61, 1.2.1.16), encoded by gvg:HMPREF0421_21009.
- Butanal + NAD + CoA <-> Butyryl-CoA + NADH + H+ in the cytosol. butanal dehydrogenase (EC 1.2.1.10, 1.2.1.57, 1.2.1.87), encoded by gvg:HMPREF0421_21285.

glycerol degradation V
- Glycerone + Phosphoenolpyruvate -> Pyruvate + Glycerone-phosphate in the cytosol. Phosphoenolpyruvate:glycerone phosphotransferase (EC 2.7.1.121), encoded by labt:FIU93_29430.

Chloroalkane and chloroalkene degradation
- cis-3-Chloro-2-propene-1-ol + NAD <-> cis-3-Chloroallyl aldehyde + NADH + H+ in the cytosol. cis-3-Chloro-2-propene-1-ol:NAD+ oxidoreductase (EC 1.1.1.1), encoded by gvg:HMPREF0421_20841 or gvg:HMPREF0421_21285.
- 3-Oxopropanoate + H+ <-> CO2 + Acetaldehyde in the cytosol. rxn04782 (EC 4.1.1.-), no gene assigned.

Naphthalene degradation
- (2-Naphthyl)methanol + NAD <-> 2-Naphthaldehyde + NADH + H+ in the cytosol. Alcohol:Nad+ Oxidoreductase (EC 1.1.1.1), encoded by gvg:HMPREF0421_20841 or gvg:HMPREF0421_21285.
- 1-Naphthalenemethanol + NAD <-> 1-Naphthaldehyde + NADH + H+ in the cytosol. 1-Hydroxymethylnaphthalene:Nad+ Oxidoreductase (EC 1.1.1.1), encoded by gvg:HMPREF0421_20841 or gvg:HMPREF0421_21285.

Fatty Acid Degradation
- 1-Alcohol + NAD <-> RCHO + NADH + H+ in the cytosol. primary_alcohol:NAD+ oxidoreductase (EC 1.1.1.1, 1.1.1.71), encoded by gvg:HMPREF0421_20841 or gvg:HMPREF0421_21285.
- 2 Acetyl-CoA <-> CoA + Acetoacetyl-CoA in the cytosol. Acetyl-Coa C-Acyltransferase, Putative / 3-Ketoacyl-Coa Thiolase, Putative (EC 2.3.1.9), encoded by gvg:HMPREF0421_21107.

Retinol metabolism
- Retinol + NAD <-> Retinal + NADH + H+ in the cytosol. Retinol Dehydrogenase (EC 1.1.1.1, 1.1.1.105), encoded by gvg:HMPREF0421_20841.

Sulfur metabolism
- Alkanesulfonate + O2 + FMNH2 <-> FMN + H2O + Sulfite + RCHO in the cytosol. alkanesulfonate, reduced-FMN:oxygen oxidoreductase (EC 1.14.14.5), encoded by pam:PANA_1376.

Biotin metabolism
- BIOT + ATP -> Biotinyl-5-AMP + PPi in the cytosol. Biotin:CoA ligase (AMP-forming) (EC 6.2.1.11, 6.3.4.10, 6.3.4.11), encoded by gvg:HMPREF0421_20364 or dga:DEGR_01000.
- Apo-[carboxylase] + Biotinyl-5-AMP <-> AMP + 2 H+ + Holo-[carboxylase] in the cytosol. Biotinyl-5'-AMP:apo-[carboxylase] ligase (AMP-forming) (EC 6.3.4.10, 6.3.4.11, 6.3.4.15), encoded by gvg:HMPREF0421_20364 or dga:DEGR_01000.

S-methyl-5'-thioadenosine degradation III
- 5-Methylthioadenosine + H2O + H+ <-> 5'-Deoxy-5'-methylthioinosine + NH3 in the cytosol. S-Methyl-5'-Thioadenosine Amidohydrolase (EC 3.5.4.31), encoded by ddl:Desdi_2652.

Nitrogen metabolism
- Carbamate + ATP <-> ADP + Carbamoylphosphate in the cytosol. ATP:carbamate phosphotransferase (EC 2.7.2.2), encoded by haxi:HAALTHF_04080n or gvg:HMPREF0421_20757 or gvg:HMPREF0421_20758.
- Nitrite + 3 NADH + 4 H+ -> NH4OH + H2O + 3 NAD in the cytosol. ammonium-hydroxide:NADP+ oxidoreductase (EC 1.7.1.4), encoded by mah:MEALZ_2286.

Histidine metabolism
- imidazole acetol-phosphate + L-Glutamate <-> L-histidinol-phosphate + 2-Oxoglutarate in the cytosol. 5-Amino-2-oxopentanoate:2-oxoglutarate aminotransferase (EC 2.6.1.9), encoded by gvh:HMPREF9231_0222.

lactose degradation II
- 3-Ketolactose + H2O <-> 3-Keto-beta-D-galactose + beta-D-Glucose in the cytosol. 3-Ketolactose Hydrolase (EC 3.2.1.23), encoded by gvh:HMPREF9231_1385 or tit:Thit_0052 or alus:STSP2_02529 or lrs:PX52LOC_03356.

Biosynthesis of ansamycins
- Aminofructose 6-phosphate + ribose-5-phosphate <-> Iminoerythrose 4-phosphate + Sedoheptulose7-phosphate in the cytosol. 1-deoxy-1-imino-D-erythrose 4-phosphate synthase (EC 2.2.1.1), encoded by gvh:HMPREF9231_0780 or apv:Apar_0129.

Citrate cycle (TCA cycle)
- L-Malate <-> H2O + Fumarate in the cytosol. Fumarate Hydratase (EC 4.2.1.2), encoded by ccv:CCV52592_0433.
- Q + Succinate <-> QH2 + Fumarate in the cytosol. Complex_II (EC 1.3.5.1), encoded by gvg:HMPREF0421_20964 or gvg:HMPREF0421_20564.

Styrene degradation
- Acrylamide + H2O -> Acrylate + NH3 in the cytosol. Acrylamidase (EC 3.5.1.4), encoded by lagg:B0E33_10030.

Butirosin and neomycin biosynthesis
- NADPH + FMN + H+ <-> NADP + FMNH2 in the cytosol. FMN reductase (EC 1.5.1.-, 1.5.1.29, 1.5.1.38), encoded by gvh:HMPREF9231_0112.

Limonene and pinene degradation
- (4S,7R)-4-Isopropenyl-7-methyl-2-oxo-oxepanone + H2O -> (3S)-6-Hydroxy-3-isopropenyl-heptanoate + H+ in the cytosol. 4-isopropenyl-7-methyloxepan-2-one lactonohydrolase (EC 3.1.1.83), encoded by lmoi:VV02_08280.

Caprolactam degradation
- 2-Oxepanone + H2O -> 6-Hydroxyhexanoate + H+ in the cytosol. epsilon-Caprolactone lactonohydrolase (EC 3.1.1.-, 3.1.1.17), encoded by lmoi:VV02_08280.

Steroid hormone biosynthesis
- Estrone 3-sulfate + H2O -> Estrone + Sulfate + H+ in the cytosol. Estrone 3-sulfate sulfohydrolase (EC 3.1.6.1, 3.1.6.2), encoded by vir:X953_15095.

Cyanoamino acid metabolism
- H2O + (R)-Prunasin <-> Mandelonitrile + ALPHA-D-GLUCOSE in the cytosol. (R)-Prunasin beta-D-glucohydrolase (EC 3.2.1.118), encoded by noa:BKM31_32915.
- (R)-Prunasin + ALPHA-D-GLUCOSE <-> (R)-Amygdalin + H2O in the cytosol. amygdalin beta-glucosidase (EC 3.2.1.117), encoded by noa:BKM31_32915.

Phenylpropanoid biosynthesis
- beta-D-Glucosyl-2-coumarinate + H2O <-> 2-Coumarinate + beta-D-Glucose in the cytosol. Beta-D-Glucosyl-2-Coumarinate Glucohydrolase (EC 3.2.1.21), encoded by noa:BKM31_32915.

Biosynthesis of unsaturated fatty acids
- 3-Oxostearoyl-CoA + NADPH + H+ <-> 3-Hydroxystearoyl-CoA + NADP in the cytosol. rxn07573 (EC 1.1.1.-), encoded by gvh:HMPREF9231_0565.

ribose phosphorylation
- Ribose <-> beta-D-Ribofuranose in the cytosol. D-Ribose Pyranase (EC 5.-.-.-, 5.4.99.-, 5.4.99.62), encoded by gvg:HMPREF0421_20201.

Fatty acid elongation
- Acetyl-CoA + Butyryl-CoA <-> 3-Oxohexanoyl-CoA + CoA in the cytosol. Acetyl-Coa C-Acyltransferase, Putative / 3-Ketoacyl-Coa Thiolase, Putative (EC 2.3.1.16, 2.3.1.9), encoded by gvg:HMPREF0421_21107.

L-methionine biosynthesis IV (archaea)
- 2 Reduced-ferredoxins + 3 H+ + H2S + L-Aspartate4-semialdehyde <-> 2 Oxidized-ferredoxins + H2O + Homocysteine in the cytosol. rxn41427_c (EC 2.8.1.m), no gene assigned.

ajugose biosynthesis I (galactinol-dependent)
- Galactinol + Stachyose <-> Verbascose + L-Inositol in the cytosol. RXN-8284 (EC 2.4.1.-), no gene assigned.

L-proline biosynthesis II (from arginine)
- H2O + 2 H+ + Citrulline <-> CO2 + NH3 + Ornithine in the cytosol. L-Citrulline N5-carbamoyldihydrolase (EC 3.5.1.20), no gene assigned.

rosmarinic acid biosynthesis I
- H+ + p-hydroxyphenylpyruvate + NADH-P-OR-NOP <-> (R)-3-(4-Hydroxyphenyl)lactate + NAD(P)+ in the cytosol. (R)-Aromatic Lactate Dehydrogenase (EC 1.1.1.222, 1.1.1.237), no gene assigned.

hypotaurine degradation
- Hypotaurine + Pyruvate <-> 2-sulfinoacetaldehyde + L-Alanine in the cytosol. rxn42436_c (EC 2.6.1.77), no gene assigned.
- H2O + 2-sulfinoacetaldehyde <-> Acetaldehyde + Sulfite in the cytosol. rxn44232_c, no gene assigned.

superpathway of phospholipid biosynthesis I (bacteria)
- Glycerol-3-phosphate + strcoa <-> 1-octadecanoyl-sn-glycerol 3-phosphate + CoA in the cytosol. Acyl-Coa:Sn-Glycerol-3-Phosphate 1-O-Acyltransferase (EC 2.3.1.15), no gene assigned.

poly(ribitol phosphate) wall teichoic acid biosynthesis I (B. subtilis)
- UDP-N-acetyl-D-mannosamine + Undecaprenyl diphospho N-acetyl-glucosamine <-> N-Acetyl-beta-D-mannosaminyl-1,4-N-acetyl-D- glucosaminyldiphosphoundecaprenol + UDP in the cytosol. Udp-N-Acetyl-D-Mannosamine:N-Acetyl-Beta-D-Glucosaminyldiphosphoundecaprenol Beta-1,4-N-Acetylmannosaminyltransferase (EC 2.4.1.187), no gene assigned.

indole-3-acetate degradation
- O2 + 3 H+ + Anthranilate + NADH-P-OR-NOP <-> Catechol + CO2 + NH3 + NAD(P)+ in the cytosol. Anthranilate Hydroxylase (EC 1.14.12.1), no gene assigned.

Carotenoid biosynthesis
- 4,4'-Diaponeurosporene + 3 FADH2 -> Dehydrosqualene + 3 FAD in the cytosol. 4,4'-Diapophytoene:Fad Oxidoreductase (EC 1.3.8.o), no gene assigned.
- Dehydrosqualene -> 4,4'-Diaponeurosporene + 6 H+ in the cytosol. 4,4'-Diapophytoene:Fad Oxidoreductase (EC 1.3.8.2), no gene assigned.

pyoverdine I biosynthesis
- L-2,4-Diaminobutyrate + 2 N5-formyl-N5-hydroxy-L-ornithine + 11 ATP + L-Glutamate + L-Lysine + L-Arginine + 2 L-Serine + L-Tyrosine + 2 L-Threonine <-> ferribactin + H2O + 11 PPi + 11 AMP + 22 H+ in the cytosol. rxn42091_c, no gene assigned.
- 2 N5-formyl-N5-hydroxy-L-ornithine + L-Glutamate + L-Lysine + L-Arginine + 2 L-Serine + L-Tyrosine + 2 L-Threonine + L-2,4-Diaminobutyrate <-> ferribactin + 12 H2O in the cytosol. RXN-11126, no gene assigned.

nitrate reduction I (denitrification)
- Nitrite [extracellular] + Nitrate [extracellular] <-> Nitrite [cytosol] + Nitrate [cytosol]. nitrate transport in via nitrite antiport, no gene assigned.

beta-Alanine metabolism
- L-Alanine + 3-Oxopropanoate <-> Pyruvate + beta-Alanine in the cytosol. L-Alanine:3-oxopropanoate aminotransferase (EC 2.6.1.18), no gene assigned.

assimilatory sulfate reduction II
- 3 H2O + H2S + 6 Oxidized-ferredoxins <-> 6 H+ + Sulfite + 6 Reduced-ferredoxins in the cytosol. SULFITE-REDUCTASE-FERREDOXIN-RXN (EC 1.8.7.1), no gene assigned.

iron reduction and absorption
- 2 Fe2+ [extracellular] <-> 2 Fe2+ [cytosol]. RXN-9458.ce, no gene assigned.

nitrogen fixation I (ferredoxin)
- 16 H2O + 16 ATP + N2 + 8 Reduced-ferredoxins <-> H2 + 16 ADP + 16 Phosphate + 2 NH3 + 6 H+ + 8 Oxidized-ferredoxins in the cytosol. NITROGENASE-RXN (EC 1.18.6.1), no gene assigned.

hydrogen production I
- NAD + 2 H2 + 2 Oxidized-ferredoxins <-> NADH + 3 H+ + 2 Reduced-ferredoxins in the cytosol. bifurcating [FeFe] hydrogenase (EC 1.12.1.4), no gene assigned.

1,3-propanediol biosynthesis (engineered)
- D-Glucose [extracellular] + H+ [extracellular] <-> D-Glucose [cytosol] + H+ [cytosol]. D-glucose transport in via proton symport (periplasm), no gene assigned.

nitrite-dependent anaerobic methane oxidation
- 2 NO <-> O2 + N2 in the cytosol. R09996, no gene assigned.

nitrogen fixation II (flavodoxin)
- H2O + ATP + 7 H+ + N2 + 6 Reduced-flavodoxins <-> ADP + Phosphate + 2 NH3 + 6 Oxidized-flavodoxins in the cytosol. Reduced Flavodoxin:Dinitrogen Oxidoreductase (Atp-Hydrolysing) (EC 1.19.6.1), no gene assigned.